One subsystem of SRR22360839_bin.3 (ParkinsonLab/Chicken_microbiome), a genome-scale metabolic model of an organism or community that the file does not name: 3 reactions and 1 gene.

1. acetaldehyde:NAD+ oxidoreductase (CoA-acetylating), EC 1.2.1.10
   NAD + CoA + Acetaldehyde <=> H+ + NADH + Acetyl-CoA  (cytosol)
   KEGG R00228; MetaNetX MNXR95210

2. Glycerol:NAD+ oxidoreductase, EC 1.1.1.21, 1.1.1.139
   NAD + Glycerol <=> H+ + NADH + D-Glyceraldehyde  (cytosol)
   Genes: k141_9767_877_62
   KEGG R01036; MetaNetX MNXR95709

3. butanal:NAD+ oxidoreductase (CoA-acylating), EC 1.2.1.10
   NAD + CoA + Butanal <=> H+ + NADH + Butyryl-CoA  (cytosol)
   KEGG R01172; MetaNetX MNXR96320

Subsystem: ethanol degradation I